One subsystem of AGORA2 Staphylococcus epidermidis NIH05001, a genome-scale metabolic model of Staphylococcus epidermidis NIH05001, version 2.01: 7 reactions and 14 genes.

reaction | equation | compartment | EC | gene rule | PMID
3, 4-Dihydroxyphenylethyleneglycol:NAD+ Oxidoreductase | 3,4-Dihydroxymandelaldehyde + H+ + NADH <-> 3,4-Dihydroxyphenylethyleneglycol + NAD+ | cytosol | 1.1.1.1 | WP_002484496.1 or HMPREF9973_RS11915 or HMPREF9973_RS07740 or WP_000857159.1 or HMPREF9973_RS05615 | -
2-oxo-hept-3-ene-1,7-dioate hydratase | 2-Oxohept-3-ene-1,7-dioate + H2O -> 2,4-Dihydroxyhept-2-enedioate | cytosol | 4.2.1.- | HMPREF9973_RS06020 | -
prephenate dehydrogenase | NAD+ + Prephenate -> 3-(4-hydroxyphenyl)pyruvate + CO2 + NADH | cytosol | 1.3.1.12 | 979221.3.1698_15.peg | -
4-Hydroxyphenylpyruvate:oxygen oxidoreductase (decarboxylating) | 2 3-(4-hydroxyphenyl)pyruvate + O2 -> 2 4-hydroxyphenylacetate + 2 CO2 | cytosol | - | EQW00_RS02175 [WP_001832342.1] | -
Tyrosine Transaminase | 2-Oxoglutarate + L-tyrosine <-> 3-(4-hydroxyphenyl)pyruvate + L-glutamate | cytosol | 2.6.1.1, 2.6.1.5, 2.6.1.57, 2.6.1.9 | 979221.3.1096_21.peg | -
PrephenateNADP+ oxidoreductase(decarboxylating) | NADP+ + Prephenate -> 3-(4-hydroxyphenyl)pyruvate + CO2 + NADPH | cytosol | 1.3.1.13 | EQW00_RS07430 [WP_001831297.1] or HMPREF9973_RS04330 | -
ATP:[protein]-L-tyrosine O-phosphotransferase (receptor-type) | ATP + H+ + Protein tyrosine <-> Protein Tyrosine Phosphate + ADP | cytosol | - | WP_002440376.1 or EQW00_RS00880 [WP_002437672.1] or EQW00_RS07650 [WP_002456544.1] | -

Subsystem: Tyrosine metabolism